Peptidoglycan biosynthesis in [Clostridium] sp. CAG:62 (metagenomic species pangenome msp_0093)
Subsystem of Gut microbiome atlas model msp_0093, a genome-scale metabolic model of [Clostridium] sp. CAG:62 (metagenomic species pangenome msp_0093). It holds 10 reactions.
The model file names no subsystems; reactions are grouped by the subsystem or pathway that their identifiers have in BiGG, VMH, KEGG or MetaCyc, so a group may be only a fragment of its pathway.

1. UDP-N-acetylmuramoyl-L-alanyl-D-glutamate:L-lysine ligase (rxn02009), EC 6.3.2.7
   ATP + L-Lysine + UDP-N-acetylmuramoyl-L-alanyl-D-glutamate → ADP + Phosphate + H+ + UDP-N-acetylmuramoyl-L-alanyl-D-glutamyl-L-lysine  (cytosol)

2. UDP-N-acetylmuramoyl-L-alanyl-D-glutamyl-L-lysine:alanyl-D-alanine (rxn03140), EC 6.3.2.10
   ATP + Ala-Ala + UDP-N-acetylmuramoyl-L-alanyl-D-glutamyl-L-lysine → ADP + Phosphate + H+ + UDP-N-acetylmuramoyl-L-alanyl-D-glutamyl-L-lysyl-D-alanyl-D-alanine  (cytosol)

3. UDP-N-acetylmuramoyl-L-alanyl-D-glutamate:L-lysine ligase (rxn02010), EC 6.3.2.7
   ATP + L-Lysine + UDP-N-acetylmuramoyl-L-alanyl-D-glutamate → ADP + Phosphate + H+ + UDP-N-acetylmuramoyl-L-alanyl-gamma-D-glutamyl-L-lysine  (cytosol)

4. UDP-N-acetylmuramoyl-L-alanyl-D-glutamyl-L-lysine:alanyl-D-alanine (rxn03141), EC 6.3.2.10
   ATP + Ala-Ala + UDP-N-acetylmuramoyl-L-alanyl-gamma-D-glutamyl-L-lysine → ADP + Phosphate + H+ + UDPMurAc(oyl-L-Ala-D-gamma-Glu-L-Lys-D-Ala-D-Ala)  (cytosol)

5. UDPMurAc(oyl-L-Ala-D-gamma-Glu-L-Lys-D-Ala-D-Ala):undecaprenyl- (rxn03903), EC 2.7.8.13
   Undecaprenylphosphate + UDPMurAc(oyl-L-Ala-D-gamma-Glu-L-Lys-D-Ala-D-Ala) ⇌ UMP + MurAc(oyl-L-Ala-D-gamma-Glu-L-Lys-D-Ala-D-Ala)-diphospho- undecaprenol  (cytosol)

6. UDPMurAc(oyl-L-Ala-D-gamma-Glu-L-Lys-D-Ala-D-Ala):undecaprenyl- (rxn03904), EC 2.7.8.13
   Undecaprenylphosphate + UDP-N-acetylmuramoyl-L-alanyl-D-glutamyl-6-carboxy-L-lysyl-D-alanyl- D-alanine ⇌ UMP + Undecaprenyl-diphospho-N-acetylmuramoyl-L-alanyl-D-glutamyl-meso-2-6-diaminopimeloyl-D-alanyl-D-alanine  (cytosol)

7. UDP-N-acetylglucosamine-N-acetylmuramyl-(pentapeptide)pyrophosphoryl-undecaprenol N-acetylglucosamine transferase (rxn03408), EC 2.4.1.227
   UDP-N-acetylglucosamine + Undecaprenyl-diphospho-N-acetylmuramoyl-L-alanyl-D-glutamyl-meso-2-6-diaminopimeloyl-D-alanyl-D-alanine ⇌ UDP + Undecaprenyl-diphospho-N-acetylmuramoyl--N-acetylglucosamine-L-ala-D-glu-meso-2-6-diaminopimeloyl-D-ala-D-ala  (cytosol)

8. UDP-N-acetylglucosamine-N-acetylmuramyl-(pentapeptide)pyrophosphoryl-undecaprenol N-acetylglucosamine transferase (rxn03933), EC 2.4.1.227
   UDP-N-acetylglucosamine + MurAc(oyl-L-Ala-D-gamma-Glu-L-Lys-D-Ala-D-Ala)-diphospho- undecaprenol ⇌ UDP + Undecaprenyl-diphospho-N-acetylmuramoyl-(N-acetylglucosamine)-L-alanyl-gamma-D-glutamyl-L-lysyl-D-alanyl-D-alanine  (cytosol)

9. Undecaprenyl-diphospho-N-acetylmuramoyl-(N-acetylglucosamine)- (rxn03407), EC 6.3.1.2
   ATP + NH3 + Undecaprenyl-diphospho-N-acetylmuramoyl-(N-acetylglucosamine)-L-alanyl-gamma-D-glutamyl-L-lysyl-D-alanyl-D-alanine → ADP + Phosphate + H+ + Undecaprenyl-diphospho-N-acetylmuramoyl-(N-acetylglucosamine)-L-alanyl-D-isoglutaminyl-L-lysyl-D-alanyl-D-alanine  (cytosol)

10. Undecaprenyl-diphosphate phosphohydrolase (rxn03901), EC 3.6.1.27
   H2O + Bactoprenyl diphosphate → Phosphate + H+ + Undecaprenylphosphate  (cytosol)